# Steroid degradation - Rhodococcus sp. H-CA8f
KEGG pathway rhoh00984
Organism: Rhodococcus sp. H-CA8f (Prokaryotes > Bacteria > Actinomycetota > Rhodococcus)
Derived from the reference map by orthology, which does not show that the pathway is active here.
Only part of this genome's gene assignments is listed here.
Class: Metabolism > Xenobiotics biodegradation and metabolism

Reactions:
  Cholesterol => Cholest-4-en-3-one. Cholesterol + Oxygen <=> Cholest-4-en-3-one + Hydrogen peroxide (R01459, EC 1.1.3.6). Catalysed by cholesterol oxidase: CPI83_14365, CPI83_15705, CPI83_19545, CPI83_24185, CPI83_26690.
  Cholest-4-en-3-one => Delta4-Dafachronic acid. Cholest-4-en-3-one + 6 Reduced ferredoxin + 6 H+ + 3 Oxygen <=> Delta4-Dafachronic acid + 6 Oxidized ferredoxin + 4 H2O (R11357, EC 1.14.15.29). Catalysed by cholest-4-en-3-one 26-monooxygenase: CPI83_13215, CPI83_21635, CPI83_24610.
  Androstenedione => Androsta-1,4-diene-3,17-dione. Androstenedione + Acceptor <=> Androsta-1,4-diene-3,17-dione + Reduced acceptor (R09884, EC 1.3.99.4). Catalysed by 3-oxosteroid 1-dehydrogenase: CPI83_04805, CPI83_13275, CPI83_15335, CPI83_23005, CPI83_25155.
  Androsta-1,4-diene-3,17-dione => 9alpha-Hydroxyandrosta-1,4-diene-3,17-dione. Androsta-1,4-diene-3,17-dione + 2 Reduced ferredoxin + 2 H+ + Oxygen <=> 9alpha-Hydroxyandrosta-1,4-diene-3,17-dione + 2 Oxidized ferredoxin + H2O (R09860, EC 1.14.15.30). Catalysed by 3-ketosteroid 9alpha-monooxygenase subunit A: CPI83_04765, CPI83_22280, CPI83_24665, CPI83_25070; 3-ketosteroid 9alpha-monooxygenase subunit B: CPI83_20295.
  3-Hydroxy-9,10-secoandrosta-1,3,5(10)-triene-9,17-dione => 3,4-Dihydroxy-9,10-secoandrosta-1,3,5(10)-triene-9,17-dione. 3-Hydroxy-9,10-secoandrosta-1,3,5(10)-triene-9,17-dione + Reduced FMN + Oxygen <=> 3,4-Dihydroxy-9,10-secoandrosta-1,3,5(10)-triene-9,17-dione + FMN + H2O (R09819, EC 1.14.14.12). Catalysed by 3-hydroxy-9,10-secoandrosta-1,3,5(10)-triene-9,17-dione monooxygenase: CPI83_04505, CPI83_04770, CPI83_11050, CPI83_22285, CPI83_25065.
  3,4-Dihydroxy-9,10-secoandrosta-1,3,5(10)-triene-9,17-dione => 3-Hydroxy-5,9,17-trioxo-4,5:9,10-disecoandrosta-1(10),2-dien-4-oate. 3,4-Dihydroxy-9,10-secoandrosta-1,3,5(10)-triene-9,17-dione + Oxygen <=> 3-Hydroxy-5,9,17-trioxo-4,5:9,10-disecoandrosta-1(10),2-dien-4-oate (R04597, EC 1.13.11.25). Catalysed by 3,4-dihydroxy-9,10-secoandrosta-1,3,5(10)-triene-9,17-dione 4,5-dioxygenase: bphC (CPI83_04510), bphC (CPI83_22290), CPI83_25055.
  3-Hydroxy-5,9,17-trioxo-4,5:9,10-disecoandrosta-1(10),2-dien-4-oate => 3-[(3aS,4S,7aS)-7a-Methyl-1,5-dioxo-octahydro-1H-inden-4-yl]propanoate. 3-Hydroxy-5,9,17-trioxo-4,5:9,10-disecoandrosta-1(10),2-dien-4-oate + H2O <=> 3-[(3aS,4S,7aS)-7a-Methyl-1,5-dioxo-octahydro-1H-inden-4-yl]propanoate + (2Z,4Z)-2-Hydroxyhexa-2,4-dienoate (R09883, EC 3.7.1.17). Catalysed by 4,5:9,10-diseco-3-hydroxy-5,9,17-trioxoandrosta-1(10),2-diene-4-oate hydrolase: CPI83_25060.
  3-[(3aS,4S,7aS)-7a-Methyl-1,5-dioxo-octahydro-1H-inden-4-yl]propanoate => 3-[(3aS,4S,7aS)-7a-Methyl-1,5-dioxo-octahydro-1H-inden-4-yl]propanoyl-CoA. ATP + 3-[(3aS,4S,7aS)-7a-Methyl-1,5-dioxo-octahydro-1H-inden-4-yl]propanoate + CoA <=> AMP + Diphosphate + 3-[(3aS,4S,7aS)-7a-Methyl-1,5-dioxo-octahydro-1H-inden-4-yl]propanoyl-CoA (R10769, EC 6.2.1.41). Catalysed by HIP---CoA ligase: CPI83_24800.
  3-[(3aS,4S,5R,7aS)-5-Hydroxy-7a-methyl-1-oxooctahydro-1H-inden-4-yl]propanoyl-CoA => (2E)-3-[(3aS,4S,5R,7aS)-5-Hydroxy-7a-methyl-1-oxooctahydro-1H-inden-4-yl]prop-2-enoyl-CoA. 3-[(3aS,4S,5R,7aS)-5-Hydroxy-7a-methyl-1-oxooctahydro-1H-inden-4-yl]propanoyl-CoA + Acceptor <=> (2E)-3-[(3aS,4S,5R,7aS)-5-Hydroxy-7a-methyl-1-oxooctahydro-1H-inden-4-yl]prop-2-enoyl-CoA + Reduced acceptor (R13476, EC 1.3.99.-). Catalysed by 5OH-HIP-CoA dehydrogenase: CPI83_24820.
  (2E)-3-[(3aS,4S,5R,7aS)-5-Hydroxy-7a-methyl-1-oxooctahydro-1H-inden-4-yl]prop-2-enoyl-CoA => 3-[(3aS,4S,5R,7aS)-5-Hydroxy-7a-methyl-1-oxooctahydro-1H-inden-4-yl]-3-hydroxypropanoyl-CoA. (2E)-3-[(3aS,4S,5R,7aS)-5-Hydroxy-7a-methyl-1-oxooctahydro-1H-inden-4-yl]prop-2-enoyl-CoA + H2O <=> 3-[(3aS,4S,5R,7aS)-5-Hydroxy-7a-methyl-1-oxooctahydro-1H-inden-4-yl]-3-hydroxypropanoyl-CoA (R13477, EC 4.2.1.-). Catalysed by enoyl-CoA hydratase: CPI83_04410.
  3-[(3aS,4S,5R,7aS)-5-Hydroxy-7a-methyl-1-oxooctahydro-1H-inden-4-yl]-3-hydroxypropanoyl-CoA <=> 3-[(3aS,4S,5R,7aS)-5-Hydroxy-7a-methyl-1-oxooctahydro-1H-inden-4-yl]-3-oxopropanoyl-CoA (R13478). Catalysed by 3-hydroxyl acyl-CoA dehydrogenase: CPI83_24635.
  3-[(3aS,4S,5R,7aS)-5-Hydroxy-7a-methyl-1-oxooctahydro-1H-inden-4-yl]-3-oxopropanoyl-CoA => Acetyl-CoA + (3aS,4S,5R,7aS)-5-Hydroxy-7a-methyl-1-oxooctahydro-1H-indene-4-carboxyl-CoA. 3-[(3aS,4S,5R,7aS)-5-Hydroxy-7a-methyl-1-oxooctahydro-1H-inden-4-yl]-3-oxopropanoyl-CoA + CoA <=> (3aS,4S,5R,7aS)-5-Hydroxy-7a-methyl-1-oxooctahydro-1H-indene-4-carboxyl-CoA + Acetyl-CoA (R13479, EC 2.3.1.16). Catalysed by acetyl-CoA acyltransferase: CPI83_02080, CPI83_02800, CPI83_04370, CPI83_04815, CPI83_04825, CPI83_15695, CPI83_22075, CPI83_24615, CPI83_24780, CPI83_28180.
  9-Carboxy-6-methyl-3,7-dioxononanoyl-CoA => Acetyl-CoA + 7-Carboxy-4-methyl-5-oxoheptanoyl-CoA. 9-Carboxy-6-methyl-3,7-dioxononanoyl-CoA + CoA <=> 7-Carboxy-4-methyl-5-oxoheptanoyl-CoA + Acetyl-CoA (R13483, EC 2.3.1.16). Catalysed by acetyl-CoA acyltransferase: CPI83_02080, CPI83_02800, CPI83_04370, CPI83_04815, CPI83_04825, CPI83_15695, CPI83_22075, CPI83_24615, CPI83_24780, CPI83_28180.
  Delta4-Dafachronic acid => (25S)-3-Oxocholest-4-en-26-oyl-CoA. ATP + Delta4-Dafachronic acid + CoA <=> AMP + Diphosphate + (25S)-3-Oxocholest-4-en-26-oyl-CoA (R10770, EC 6.2.1.42). Catalysed by 3-oxocholest-4-en-26-oate---CoA ligase: CPI83_03600, CPI83_04475, CPI83_13210, CPI83_24560, CPI83_26615.
  Cholest-4-en-3-one => (25R)-3-Oxocholest-4-en-26-oate. Cholest-4-en-3-one + 6 Reduced [2Fe-2S] ferredoxin + 3 Oxygen <=> (25R)-3-Oxocholest-4-en-26-oate + 6 Oxidized [2Fe-2S] ferredoxin + 4 H2O (R11361, EC 1.14.15.28). Catalysed by cholest-4-en-3-one 26-monooxygenase: CPI83_25005.
  (25R)-3-Oxocholest-4-en-26-oate => (25R)-3-Oxocholest-4-en-26-oyl-CoA. (25R)-3-Oxocholest-4-en-26-oate + ATP + CoA <=> (25R)-3-Oxocholest-4-en-26-oyl-CoA + AMP + Diphosphate (R13461, EC 6.2.1.42). Catalysed by 3-oxocholest-4-en-26-oate---CoA ligase: CPI83_03600, CPI83_04475, CPI83_13210, CPI83_24560, CPI83_26615.
  (25R)-3-Oxocholest-4-en-26-oyl-CoA <=> (25S)-3-Oxocholest-4-en-26-oyl-CoA (R13462, EC 5.1.99.4). Catalysed by alpha-methylacyl-CoA racemase: CPI83_01090, CPI83_05775, CPI83_22015.
  5alpha-Androstane-3,17-dione => Androstenedione. 5alpha-Androstane-3,17-dione + Acceptor <=> Androstenedione + Reduced acceptor (R01834, EC 1.3.99.5). Catalysed by 3-oxo-5alpha-steroid 4-dehydrogenase: CPI83_25150.
  5-Androstene-3,17-dione <=> Androstenedione (R09955, EC 5.3.3.1). Catalysed by steroid Delta-isomerase: CPI83_00335, CPI83_20910, CPI83_22310, CPI83_24600.
  3,24-Dioxocholest-4-en-26-oyl-CoA => Propanoyl-CoA + 3-Oxochol-4-en-24-oyl-CoA. 3,24-Dioxocholest-4-en-26-oyl-CoA + CoA <=> 3-Oxochol-4-en-24-oyl-CoA + Propanoyl-CoA (R13467, EC 2.3.1.16). Catalysed by acetyl-CoA acyltransferase: CPI83_02080, CPI83_02800, CPI83_04370, CPI83_04815, CPI83_04825, CPI83_15695, CPI83_22075, CPI83_24615, CPI83_24780, CPI83_28180.
  (22S)-Hydroxy-3-oxochol-4-en-24-oyl-CoA => 3,22-Dioxochol-4-en-24-oyl-CoA. (22S)-Hydroxy-3-oxochol-4-en-24-oyl-CoA + NAD+ <=> 3,22-Dioxochol-4-en-24-oyl-CoA + NADH + H+ (R13470, EC 1.1.1.-). Catalysed by (22S)-hydroxy-3-oxochol-4-en-24-oyl-CoA dehydrogenase: CPI83_04470.
  3,22-Dioxochol-4-en-24-oyl-CoA => Acetyl-CoA + 3-Oxopregnene-20-carboxyl-CoA. 3,22-Dioxochol-4-en-24-oyl-CoA + CoA <=> 3-Oxopregnene-20-carboxyl-CoA + Acetyl-CoA (R13471, EC 2.3.1.16). Catalysed by acetyl-CoA acyltransferase: CPI83_02080, CPI83_02800, CPI83_04370, CPI83_04815, CPI83_04825, CPI83_15695, CPI83_22075, CPI83_24615, CPI83_24780, CPI83_28180.
  3-Oxopregnene-20-carboxyl-CoA => 3-Oxo-4,17-pregnadiene-20-carboxyl-CoA. 3-Oxopregnene-20-carboxyl-CoA + Acceptor <=> 3-Oxo-4,17-pregnadiene-20-carboxyl-CoA + Reduced acceptor (R13472). Catalysed by 3-oxo-4-pregnene-20-carboxyl-CoA dehydrogenase beta subunit: CPI83_25300.
